# Cardiolipin Biosynthesis CL(22:6(4Z,7Z,10Z,13Z,16Z,19Z)/16:1(9Z)/18:2(9Z,12Z)/20:2(11Z,14Z)) (SMP0690260)

Organism: Rattus norvegicus
Category: Metabolite Pathway / Metabolic

## Summary
Cardiolipin (CL) is an important component of the inner mitochondrial membrane where it constitutes about 20% of the total lipid composition. It is essential for the optimal function of numerous enzymes that are involved in mitochondrial energy metabolism (Wikipedia). Cardiolipin biosynthesis occurs mainly in the mitochondria, but there also exists an alternative synthesis route for CDP-diacylglycerol that takes place in the endoplasmic reticulum. This second route may supplement this pathway. All membrane-localized enzymes are coloured dark green in the image. First, dihydroxyacetone phosphate (or glycerone phosphate) from glycolysis is used by the cytosolic enzyme glycerol-3-phosphate dehydrogenase [NAD(+)] to synthesize sn-glycerol 3-phosphate. Second, the mitochondrial outer membrane enzyme glycerol-3-phosphate acyltransferase esterifies an acyl-group to the sn-1 position of sn-glycerol 3-phosphate to form 1-acyl-sn-glycerol 3-phosphate (lysophosphatidic acid or LPA). Third, the enzyme 1-acyl-sn-glycerol-3-phosphate acyltransferase converts LPA into phosphatidic acid (PA or 1,2-diacyl-sn-glycerol 3-phosphate) by esterifying an acyl-group to the sn-2 position of the glycerol backbone. PA is then transferred to the inner mitochondrial membrane to continue cardiolipin synthesis. Fourth, magnesium-dependent phosphatidate cytidylyltransferase catalyzes the conversion of PA into CDP-diacylglycerol. Fifth, CDP-diacylglycerol--glycerol-3-phosphate 3-phosphatidyltransferase synthesizes phosphatidylglycerophosphate (PGP). Sixth, phosphatidylglycerophosphatase and protein-tyrosine phosphatase dephosphorylates PGP to form phosphatidylglycerol (PG). Last, cardiolipin synthase catalyzes the synthesis of cardiolipin by transferring a phosphatidyl group from a second CDP-diacylglycerol to PG. It requires a divalent metal cation cofactor.

## References
PMID 15057822, PMID 22673903, PMID 15489334, PMID 15632090